Drug metabolism in Salmonella enterica subsp enterica serovar Dublin str HWS51
Subsystem of AGORA2 Salmonella enterica subsp enterica serovar Dublin str HWS51, a genome-scale metabolic model of Salmonella enterica subsp enterica serovar Dublin str HWS51, version 2.01. It holds 12 reactions and 4 genes.

1. Dihydrouracil Dehydrogenase (NADP) (5,6-dihydro-fluorouracil)
   5,6-Dihydro-5-fluorouracil + NADP+ <-> 5-Fluorouracil + H+ + NADPH  (cytosol)
   Genes: 687860.3.3298_36.peg or 687860.3.3299_36.peg

2. 5-aminosalicylic acid acetylation
   5-Aminosalicylic Acid (Mesalamine) + Acetyl-CoA -> N-Acetyl-5-Aminosalicylic Acid + CoA  (cytosol)
   Genes: 687860.3.2211_48.peg

3. Chloramphenicol Microbiota nitroreduction, periplasmatic
   Chloramphenicol [periplasm] + H+ [cytosol] + NADPH [cytosol] <-> H2O [cytosol] + NADP+ [cytosol] + Nitrosochloramphenicol [periplasm]

4. Cytochrome Cbb3 oxidase (Ubiquinol), periplasmatic
   4 H+ [cytosol] + 0.5 O2 [cytosol] + Ubiquinol-8 [cytosol] -> H2O [cytosol] + 4 H+ [periplasm] + Ubiquinone-8 [cytosol]

5. Clonazepam Microbiota nitroreduction, periplasmatic
   Clonazepam [periplasm] + 3 H+ [cytosol] + 3 NADPH [cytosol] <-> 7-Aminoclonazepam [periplasm] + 2 H2O [cytosol] + 3 NADP+ [cytosol]

6. Cytosine Deaminase (5-Fluorocytosine)
   5-Fluorocytosine + H2O + H+ -> 5-Fluorouracil + Ammonium  (cytosol)
   Genes: 687860.3.536.peg

7. H+/K+ Gastric/Non-Gastric P-ATPase And ABC ATPase, periplasmatic, EC 3.6.3.10, 3.6.3.12
   ATP [cytosol] + H2O [cytosol] + potassium [periplasm] -> ADP [cytosol] + H+ [periplasm] + potassium [cytosol] + phosphate [cytosol]

8. 5-aminosalicylic acid acetylation
   Acetyl-CoA + Isoniazid <-> N-Acetylisoniazid + CoA  (cytosol)
   Genes: 687860.3.2211_48.peg

9. Nitrazepam Microbiota nitroreduction, periplasmatic
   3 H+ [periplasm] + 3 NADPH [cytosol] + Nitrazepam, Benzalin, Neozepam [periplasm] <-> 7-Amino Nitrozepam [periplasm] + 2 H2O [periplasm] + 3 NADP+ [cytosol]

10. Selenate reductase (2-demethylmenaquinone), periplasmatic
   2-Demethylmenaquinol 8 [cytosol] + selenate [periplasm] -> 2-Demethylmenaquinone 8 [cytosol] + H2O [periplasm] + selenite [periplasm]

11. Selenate reductase (Menaquinol), periplasmatic
   Menaquinol 8 [cytosol] + selenate [periplasm] -> H2O [periplasm] + Menaquinone 8 [cytosol] + selenite [periplasm]

12. NAD(P) transhydrogenase, periplasmatic, EC 1.6.1.1
   2 H+ [periplasm] + NADH [cytosol] + NADP+ [cytosol] -> 2 H+ [cytosol] + NAD+ [cytosol] + NADPH [cytosol]

Genes: 687860.3.3298_36.peg, 687860.3.3299_36.peg, 687860.3.2211_48.peg, 687860.3.536.peg